One subsystem of Lactobacillus apis strain LMG 26964 (Tjmoutinho/Lactobacillus), a genome-scale metabolic model of Lactobacillus apis: 4 reactions and 2 genes.
The model file names no subsystems; reactions are grouped by the subsystem or pathway that their identifiers have in BiGG, VMH, KEGG or MetaCyc, so a group may be only a fragment of its pathway.

1. chenodeoxycholoyltaurine amidohydrolase, EC 3.5.1.24, 3.5.1.74
   H2O + Taurochenodeoxycholate ⇌ Taurine + Chenodiol  (cytosol)
   Genes: 303541_._6_._peg_._1081 or 303541_._6_._peg_._70

2. Taurocholate amidohydrolase, EC 3.5.1.24
   H2O + Taurocholate ⇌ Taurine + Cholate  (cytosol)
   Genes: 303541_._6_._peg_._1081 or 303541_._6_._peg_._70

3. Glycocholate amidohydrolase, EC 3.5.1.24
   H2O + Glycocholate ⇌ Glycine + Cholate  (cytosol)
   Genes: 303541_._6_._peg_._1081 or 303541_._6_._peg_._70

4. Glycochenodeoxycholate amidohydrolase, EC 3.5.1.24
   H2O + Glycochenodeoxycholate ⇌ Glycine + Chenodiol  (cytosol)
   Genes: 303541_._6_._peg_._1081 or 303541_._6_._peg_._70

Genes: 303541_._6_._peg_._1081, 303541_._6_._peg_._70

Subsystem: Primary bile acid biosynthesis